Model Exported from COBRA Toolbox (hongzhonglu/yeast_GEM_multi_omics_analysis): Transport [c, er]
Organism: Saccharomyces cerevisiae S288C
28 reactions and 4 genes.

- 1D-myo-inositol 1-phosphate (s_0127) <-> 1D-myo-inositol 1-phosphate (s_0126) in the cytoplasm. 1D-myo-inositol 1-phosphate transport, no gene assigned.
- ADP (s_0394) <-> ADP (s_0395) in the cytoplasm. ADP transport, no gene assigned.
- ATP (s_0434) <-> ATP (s_0435) in the cytoplasm. ATP transport, no gene assigned.
- CO2 (s_0456) <-> CO2 (s_0457) in the cytoplasm. CO2 transport, no gene assigned.
- CoA (s_0529) <-> CoA (s_0530) in the cytoplasm. coenzyme A transport, no gene assigned.
- dolichyl phosphate (s_0645) <-> dolichyl phosphate (s_0646) in the cytoplasm. dolichol phosphate transport, no gene assigned.
- ergosta-5,7,22,24(28)-tetraen-3beta-ol (s_0662) <-> ergosta-5,7,22,24(28)-tetraen-3beta-ol (s_0663) in the cytoplasm. ergosta-5,6,22,24,(28)-tetraen-3beta-ol transport, no gene assigned.
- ergosterol (s_0667) <-> ergosterol (s_0666) in the cytoplasm. ergosterol transport, no gene assigned.
- H+ (s_0794) <-> H+ (s_0795) in the cytoplasm. H+ diffusion, no gene assigned.
- hexacosanoyl-CoA (s_0816) <-> hexacosanoyl-CoA (s_0817) in the cytoplasm. hexacosanoyl-CoA transport, no gene assigned.
- L-serine (s_1039) <-> L-serine (s_1040) in the cytoplasm. L-serine transport, encoded by GAP1 [YKR039W].
- mannan (s_1107) <-> mannan (s_1108) in the cytoplasm. mannan transport, no gene assigned.
- NADP(+) (s_1207) <-> NADP(+) (s_1208) in the cytoplasm. NADP(+) transport, no gene assigned.
- NADPH (s_1212) <-> NADPH (s_1213) in the cytoplasm. NADPH transport, no gene assigned.
- oxygen (s_1275) <-> oxygen (s_1276) in the cytoplasm. O2 transport, no gene assigned.
- palmitoyl-CoA (s_1302) <-> palmitoyl-CoA (s_1303) in the cytoplasm. palmitoyl-CoA transport, no gene assigned.
- squalene (s_1447) <-> squalene (s_1448) in the cytoplasm. squalene transport, no gene assigned.
- (S)-2,3-epoxysqualene (s_0038) <-> (S)-2,3-epoxysqualene (s_0037) in the cytoplasm. squalene-2,3-epoxide transport, no gene assigned.
- tetracosanoyl-CoA (s_1479) <-> tetracosanoyl-CoA (s_1480) in the cytoplasm. tetracosanoyl-CoA transport, no gene assigned.
- H2O (s_0803) <-> H2O (s_0804) in the cytoplasm. water diffusion, encoded by AQY2 [YLL052C] or AQY1 [YPR192W].
- long-chain base backbone (s_3726) -> long-chain base backbone (s_3727) in the cytoplasm. long-chain base transport, no gene assigned. pseudo-reaction part of the SLIMEr formalism (PR #112); units in mg/gDWh
- long-chain base phosphate backbone (s_3728) -> long-chain base phosphate backbone (s_3729) in the cytoplasm. long-chain base phosphate transport, no gene assigned. pseudo-reaction part of the SLIMEr formalism (PR #112); units in mg/gDWh
- ATP + H2O + Mn(2+) <-> ADP + H+ + phosphate + Mn(2+) in the cytoplasm. Manganese-transporting ATPase 1 (EC 3.6.3.-), encoded by SPF1 [YEL031W]. added after new annotation (PR #142)
- acetate (s_0362) <-> acetate (s_0363) in the cytoplasm. acetate transport, no gene assigned.
- H+ (s_0794) + O-phosphoethanolamine (s_1239) <-> H+ (s_0795) + O-phosphoethanolamine (s_1240) in the cytoplasm. O-phosphoethanolamine transport, no gene assigned.
- UMP (s_1545) <-> UMP (s_3781) in the cytoplasm. UMP transport, no gene assigned.
- glutathione (s_0750) <-> glutathione (s_3831) in the cytoplasm. glutathione transport, no gene assigned.
- UDP-D-glucose (s_1543) <-> UDP-D-glucose (s_4015) in the cytoplasm. UDP-D-glucose transport, no gene assigned.

Genes: GAP1, AQY2, AQY1, SPF1